One subsystem of iNpar (maureencarey/paradigm), a genome-scale metabolic model of an organism or community that the file does not name: 5 reactions.
The model file names no subsystems; reactions are grouped by the subsystem or pathway that their identifiers have in BiGG, VMH, KEGG or MetaCyc, so a group may be only a fragment of its pathway.

- ATP [cytoplasm] + H2O [cytoplasm] + Heptosyl-glucosyl-heptosyl-heptosyl-kdo2-lipidA [cytoplasm] => ADP [cytoplasm] + H+ [cytoplasm] + Heptosyl-glucosyl-heptosyl-heptosyl-kdo2-lipidA [extracellular] + Phosphate [cytoplasm]. Geobacter metallireucens modelified lipid A transport via ABC system (periplasm), no gene assigned.
- ATP [cytoplasm] + H2O [cytoplasm] + Heptosyl-glucosyl-heptosyl-heptosyl-kdo2-lipidA (glucosediamine) [cytoplasm] => ADP [cytoplasm] + H+ [cytoplasm] + Heptosyl-glucosyl-heptosyl-heptosyl-kdo2-lipidA (glucosediamine) [extracellular] + Phosphate [cytoplasm]. Geobacter metallireucens modelified lipid A transport via ABC system (periplasm), no gene assigned.
- ATP [cytoplasm] + Core oligosaccharide lipid A [cytoplasm] + H2O [cytoplasm] => ADP [cytoplasm] + Core oligosaccharide lipid A [extracellular] + H+ [cytoplasm] + Phosphate [cytoplasm]. Core oligosaccharide lipid A transport via ABC system (periplasm), no gene assigned.
- ATP [cytoplasm] + H2O [cytoplasm] + Cold adapted KDO(2)-lipid (A) [cytoplasm] => ADP [cytoplasm] + H+ [cytoplasm] + Cold adapted KDO(2)-lipid (A) [extracellular] + Phosphate [cytoplasm]. Lipid (cold) A transport via ABC system (periplasm), no gene assigned.
- ATP [cytoplasm] + H2O [cytoplasm] + KDO(2)-lipid (A) [cytoplasm] => ADP [cytoplasm] + H+ [cytoplasm] + KDO(2)-lipid (A) [extracellular] + Phosphate [cytoplasm]. Lipid A transport via ABC system (periplasm), no gene assigned.

Subsystem: Lipopolysaccharide Biosynthesis / Recycling